C_symbiosum (DriesClose/Validation-PaRMMoSaHN): pyridoxal 5'-phosphate biosynthesis I
Organism: an organism or community that the file does not name
6 reactions and 4 genes.

reaction | equation | compartment | EC | gene rule | PMID
rxn01331_c0: D-erythrose 4-phosphate:NAD+ oxidoreductase | H2O + NAD + D-Erythrose4-phosphate <=> 2 H+ + NADH + 4-Phosphoerythronate | cytosol | 1.2.1.72 | NOEMGP_21550 | -
rxn02914_c0: 3-Phosphoserine:2-oxoglutarate aminotransferase | 2-Oxoglutarate + phosphoserine <=> L-Glutamate + 3-Phosphonooxypyruvate | cytosol | 2.6.1.52 | NOEMGP_08390 | -
rxn03445_c0: O-Phospho-4-hydroxy-L-threonine:2-oxoglutarate aminotransferase | 2-Oxoglutarate + 4-(Phosphonooxy)-threonine <=> L-Glutamate + 2-Oxo-3-hydroxy-4-phosphobutanoate | cytosol | 2.6.1.52 | NOEMGP_08390 | -
rxn03909_c0: 1-Deoxy-D-xylulose-5-phosphate pyruvate-lyase (carboxylating) | H+ + Pyruvate + Glyceraldehyde3-phosphate => CO2 + 1-deoxy-D-xylulose5-phosphate | cytosol | 2.2.1.7, 4.1.3.37 | NOEMGP_07470 | -
rxn03951_c0: NAD-dependent threonine 4-phosphate dehydrogenase | NAD + 4-(Phosphonooxy)-threonine <=> H+ + NADH + 2-Amino-3-oxo-4-phosphonooxybutyrate | cytosol | 1.1.1.262 | NOEMGP_14895 | -
rxn11663_c0: 4-(phosphonooxy)threonine:NAD oxidoreductase | NAD + 4-(Phosphonooxy)-threonine => CO2 + NADH + 3-Amino-2-oxopropyl phosphate | cytosol | 1.1.1.262 | NOEMGP_14895 | -

Genes: NOEMGP_21550, NOEMGP_08390, NOEMGP_07470, NOEMGP_14895